A KEGG organism pathway
Organism: Desulfonema limicola (Prokaryotes > Bacteria > Thermodesulfobacteriota > Desulfonema) (part 5 of 6)
Genes are placed on KEGG's reference pathway by orthology. The organism may not use every step.

Further reactions
- Acetate <=> Acetyl-CoA. ATP + Acetate + CoA <=> AMP + Diphosphate + Acetyl-CoA (R00235, EC 6.2.1.1). Catalysed by acetyl-CoA synthetase: acsA1 (dnl_27410), dnl_60400, acsA3 (dnl_60430).
- Acetyl-CoA <=> 5-Methyl-5,6,7,8-tetrahydromethanopterin. Acetyl-CoA + 5,6,7,8-Tetrahydromethanopterin <=> CoA + 5-Methyl-5,6,7,8-tetrahydromethanopterin + CO (R09096). Catalysed by acetyl-CoA decarbonylase/synthase, CODH/ACS complex subunit delta: cdhD; acetyl-CoA decarbonylase/synthase, CODH/ACS complex subunit gamma: cdhE.
- 2-Oxo-3-hydroxy-4-phosphobutanoate <=> O-Phospho-4-hydroxy-L-threonine. O-Phospho-4-hydroxy-L-threonine + 2-Oxoglutarate <=> 2-Oxo-3-hydroxy-4-phosphobutanoate + L-Glutamate (R05085, EC 2.6.1.52). Catalysed by phosphoserine aminotransferase: serC.
- 3-Phosphonopyruvate <=> Phosphonoacetaldehyde. 3-Phosphonopyruvate <=> Phosphonoacetaldehyde + CO2 (R04053, EC 4.1.1.82). Catalysed by phosphonopyruvate decarboxylase: dnl_05850.
- Thiamin monophosphate <=> Thiamine. Thiamin monophosphate + H2O <=> Thiamine + Orthophosphate (R02135, EC 3.1.3.1, 3.1.3.100). Catalysed by alkaline phosphatase: phoB; ribosome biogenesis GTPase / thiamine phosphate phosphatase: rsgA (dnl_34780).
- Thiamine <=> Thiamin diphosphate. ATP + Thiamine <=> AMP + Thiamin diphosphate (R00619, EC 2.7.6.2). Catalysed by thiamine pyrophosphokinase: dnl_47060.
- Dethiobiotin <=> Biotin. Dethiobiotin + Sulfur donor + 2 S-Adenosyl-L-methionine + 2 e- + 2 H+ <=> Biotin + 2 L-Methionine + 2 5'-Deoxyadenosine (R01078, EC 2.8.1.6). Catalysed by biotin synthase: dnl_05690.
- L-Threonine <=> 2-Oxobutanoate. L-Threonine <=> 2-Oxobutanoate + Ammonia (R00996, EC 4.3.1.19). Catalysed by threonine dehydratase: ilvA.
- 7,8-Dihydroneopterin 3'-triphosphate <=> 6-Pyruvoyltetrahydropterin. 7,8-Dihydroneopterin 3'-triphosphate <=> 6-Pyruvoyltetrahydropterin + Triphosphate (R04286, EC 4.2.3.12). Catalysed by 6-pyruvoyltetrahydropterin/6-carboxytetrahydropterin synthase: queD.
- (5-Formylfuran-3-yl)methyl phosphate <=> [5-(Aminomethyl)furan-3-yl]methyl phosphate. (5-Formylfuran-3-yl)methyl phosphate + L-Alanine <=> [5-(Aminomethyl)furan-3-yl]methyl phosphate + Pyruvate (R11038, EC 2.6.1.108). Catalysed by (5-formylfuran-3-yl)methyl phosphate transaminase: dnl_50660.
- Ammonia <=> L-Glutamine. ATP + L-Glutamate + Ammonia <=> ADP + Orthophosphate + L-Glutamine (R00253, EC 6.3.1.2). Catalysed by glutamine synthetase: glnA (dnl_57270).
- (2R)-3-Sulfolactate <=> 3-Sulfopyruvate. (2R)-3-Sulfolactate + NAD+ <=> 3-Sulfopyruvate + NADH + H+ (R07136, EC 1.1.1.37). Catalysed by malate dehydrogenase: mdh.
- D-Glyceraldehyde <=> D-Glycerate. D-Glyceraldehyde + H2O + Oxidized ferredoxin <=> D-Glycerate + H+ + Reduced ferredoxin (R08571, EC 1.2.7.5). Catalysed by aldehyde:ferredoxin oxidoreductase: aor1 (dnl_37420), aor2 (dnl_39010).
- L-Tyrosine <=> 3-(4-Hydroxyphenyl)pyruvate. L-Tyrosine + 2-Oxoglutarate <=> 3-(4-Hydroxyphenyl)pyruvate + L-Glutamate (R00734, EC 2.6.1.1, 2.6.1.9). Catalysed by aspartate aminotransferase: aspC2; histidinol-phosphate aminotransferase: dnl_20540; aspartate aminotransferase: aspC1.
- Propanoyl-CoA <=> Propenoyl-CoA. Electron-transferring flavoprotein + Propanoyl-CoA <=> Reduced electron-transferring flavoprotein + Propenoyl-CoA (R04432, EC 1.3.8.1). Catalysed by butyryl-CoA dehydrogenase: bcd, dnl_55730.
- Decaprenol phosphate + UDP-N-acetyl-D-glucosamine <=> GlcNAc-pyrophosphoryldecaprenol. UDP-N-acetyl-D-glucosamine + Decaprenol phosphate <=> UMP + GlcNAc-pyrophosphoryldecaprenol (R12075, EC 2.7.8.35). Catalysed by UDP-GlcNAc:undecaprenyl-phosphate/decaprenyl-phosphate GlcNAc-1-phosphate transferase: dnl_14960, wecA (dnl_17370), dnl_57430.
- 1D-myo-Inositol 1,3,4-trisphosphate <=> D-myo-Inositol 3,4-bisphosphate. 1D-myo-Inositol 1,3,4-trisphosphate + H2O <=> D-myo-Inositol 3,4-bisphosphate + Orthophosphate (R03427, EC 3.1.3.57). Catalysed by 3'(2'), 5'-bisphosphate nucleotidase / inositol polyphosphate 1-phosphatase: dnl_29360.
- 1D-myo-Inositol 3-phosphate <=> myo-Inositol. 1D-myo-Inositol 3-phosphate + H2O <=> myo-Inositol + Orthophosphate (R01187, EC 3.1.3.25). Catalysed by myo-inositol-1(or 4)-monophosphatase: suhB (dnl_26540).
- 3'-Phosphoadenylyl sulfate <=> Sulfite. Thioredoxin + 3'-Phosphoadenylyl sulfate <=> Thioredoxin disulfide + Sulfite + Adenosine 3',5'-bisphosphate (R02021, EC 1.8.4.8). Catalysed by phosphoadenosine phosphosulfate reductase: dnl_12910.
- 2-Oxo-2,3-dihydrofuran-5-acetate <=> 3-Oxoadipate. 2-Oxo-2,3-dihydrofuran-5-acetate + H2O <=> 3-Oxoadipate (R02991, EC 3.1.1.24). Catalysed by 3-oxoadipate enol-lactonase: dnl_44040.
- sn-Glycerol 3-phosphate <=> 1-Acyl-sn-glycerol 3-phosphate. sn-Glycerol 3-phosphate + Acyl-CoA <=> 1-Acyl-sn-glycerol 3-phosphate + CoA (R00851, EC 2.3.1.15). Catalysed by glycerol-3-phosphate O-acyltransferase: plsB (dnl_26450).
- 1-Acyl-sn-glycerol 3-phosphate <=> Phosphatidate. Phosphatidate + CoA <=> 1-Acyl-sn-glycerol 3-phosphate + Acyl-CoA (R02241, EC 2.3.1.51). Catalysed by 1-acyl-sn-glycerol-3-phosphate acyltransferase: dnl_13280, dnl_26310, dnl_33010.
- Chorismate <=> Prephenate (R01715, EC 5.4.99.5). Catalysed by chorismate mutase / prephenate dehydratase: pheA (dnl_38230).
- Prephenate <=> Phenylpyruvate. Prephenate <=> Phenylpyruvate + H2O + CO2 (R01373, EC 4.2.1.51). Catalysed by chorismate mutase / prephenate dehydratase: pheA.
- Phenylpyruvate <=> L-Phenylalanine. L-Phenylalanine + 2-Oxoglutarate <=> Phenylpyruvate + L-Glutamate (R00694, EC 2.6.1.1, 2.6.1.9). Catalysed by aspartate aminotransferase: aspC2; histidinol-phosphate aminotransferase: dnl_20540; aspartate aminotransferase: aspC1.
- Succinate semialdehyde <=> Succinate. Succinate semialdehyde + NAD+ + H2O <=> Succinate + NADH + H+ (R00713, EC 1.2.1.16). Catalysed by succinate-semialdehyde dehydrogenase / glutarate-semialdehyde dehydrogenase: gabD.
- Succinate semialdehyde <=> Succinate. Succinate semialdehyde + NADP+ + H2O <=> Succinate + NADPH + H+ (R00714, EC 1.2.1.16, 1.2.1.79). Catalysed by succinate-semialdehyde dehydrogenase / glutarate-semialdehyde dehydrogenase: gabD.
- alpha-D-Glucose 6-phosphate <=> D-Glucose 1-phosphate. D-Glucose 1-phosphate <=> alpha-D-Glucose 6-phosphate (R00959, EC 5.4.2.2). Catalysed by phosphoglucomutase: pgm; phosphomannomutase / phosphoglucomutase: algC.
- L-Ornithine <=> D-Ornithine (R00672, EC 5.1.1.12). Catalysed by ornithine racemase: dnl_48470.
- L-Arogenate <=> L-Phenylalanine. L-Arogenate <=> L-Phenylalanine + H2O + CO2 (R00691, EC 4.2.1.51). Catalysed by chorismate mutase / prephenate dehydratase: pheA.
- UDP-glucuronate <=> UDP-D-xylose. UDP-glucuronate <=> UDP-D-xylose + CO2 (R01384, EC 4.1.1.35). Catalysed by UDP-glucuronate decarboxylase: dnl_13730.
- L-Ornithine <=> Putrescine. L-Ornithine <=> Putrescine + CO2 (R00670, EC 4.1.1.17). Catalysed by ornithine decarboxylase: dnl_49780.
- CO <=> Acetyl-CoA. Acetyl-CoA + Tetrahydrosarcinapterin <=> CoA + 5-Methyl-H4SPT + CO (R10219). Catalysed by acetyl-CoA decarbonylase/synthase, CODH/ACS complex subunit delta: cdhD; acetyl-CoA decarbonylase/synthase, CODH/ACS complex subunit gamma: cdhE.
- GDP-4-dehydro-6-deoxy-D-mannose <=> GDP-L-fucose. GDP-L-fucose + NADP+ <=> GDP-4-dehydro-6-deoxy-D-mannose + NADPH + H+ (R05692, EC 1.1.1.271). Catalysed by GDP-L-fucose synthase: fcl (dnl_19830).
- UDP-N-acetyl-alpha-D-glucosamine <=> UDP-N-acetyl-D-mannosamine (R00420, EC 5.1.3.14). Catalysed by UDP-N-acetylglucosamine 2-epimerase (non-hydrolysing): wecB1 (dnl_14570), wecB2 (dnl_56730).
- Hexadecanoic acid <=> Palmitoyl-CoA. ATP + Hexadecanoic acid + CoA <=> AMP + Palmitoyl-CoA + Diphosphate (R01280, EC 6.2.1.3). Catalysed by long-chain-fatty-acid---CoA ligase: dnl_13580, fadD (dnl_37120), dnl_46950, dnl_57790.
- Ubiquinone + NADH + H+ => Ubiquinol + NAD+. Ubiquinone + NADH + H+ + 4 H+ <=> Ubiquinol + NAD+ + 4 H+ (R11945, EC 7.1.1.2). Catalysed by NADH-quinone oxidoreductase subunit A: nuoA (dnl_25260); NADH-quinone oxidoreductase subunit E: nuoE2 (dnl_25210); NADH-quinone oxidoreductase subunit F: dnl_25200; NADH-quinone oxidoreductase subunit H: nuoH (dnl_25100); NADH-quinone oxidoreductase subunit I: nuoI (dnl_25090); NADH-quinone oxidoreductase subunit J: dnl_25070; NADH-quinone oxidoreductase subunit K: nuoK (dnl_25030); NADH-quinone oxidoreductase subunit L: dnl_25020; NADH-quinone oxidoreductase subunit M: nuoM (dnl_24990); NADH-quinone oxidoreductase subunit N: nuoN (dnl_24980); NADH-quinone oxidoreductase subunit B/C/D: nuoBCD (dnl_25250).
- D-Ribose 5-phosphate <=> 5-Phospho-alpha-D-ribose 1-diphosphate. ATP + D-Ribose 5-phosphate <=> AMP + 5-Phospho-alpha-D-ribose 1-diphosphate (R01049, EC 2.7.6.1). Catalysed by ribose-phosphate pyrophosphokinase: prs (dnl_18930).
- D-Ribose 5-phosphate + D-Glyceraldehyde 3-phosphate + L-Glutamine <=> Pyridoxal phosphate. D-Ribose 5-phosphate + D-Glyceraldehyde 3-phosphate + L-Glutamine <=> Pyridoxal phosphate + L-Glutamate + 3 H2O + Orthophosphate (R10089, EC 4.3.3.6). Catalysed by pyridoxal 5'-phosphate synthase pdxS subunit: pdxS (dnl_38310); pyridoxal 5'-phosphate synthase pdxT subunit: pdxT (dnl_38300).
- 2-Oxoadipate <=> Glutaryl-CoA. 2-Oxoadipate + CoA + NAD+ <=> Glutaryl-CoA + CO2 + NADH + H+ (R01933, EC 1.2.1.-). Catalysed by dihydrolipoyl dehydrogenase: lpdA, dnl_44030; 2-oxoglutarate dehydrogenase E2 component (dihydrolipoamide succinyltransferase): sucB.
- Malonyl-[acyl-carrier protein] + Hexadecanoyl-[acp] <=> 3-Oxostearoyl-[acp]. Hexadecanoyl-[acp] + Malonyl-[acyl-carrier protein] <=> 3-Oxostearoyl-[acp] + Acyl-carrier protein + CO2 (R07762, EC 2.3.1.179, 2.3.1.41). Catalysed by 3-oxoacyl-[acyl-carrier-protein] synthase I: dnl_31160; 3-oxoacyl-[acyl-carrier-protein] synthase II: fabB, fabF1, dnl_23240, dnl_24040, dnl_24050, fabF2.
- 3-Oxostearoyl-[acp] <=> (3R)-3-Hydroxyoctadecanoyl-[acyl-carrier protein]. 3-Oxostearoyl-[acp] + NADPH + H+ <=> (3R)-3-Hydroxyoctadecanoyl-[acyl-carrier protein] + NADP+ (R07763, EC 1.1.1.100). Catalysed by 3-oxoacyl-[acyl-carrier protein] reductase: fabG1, fabG2, fabG3.
- (3R)-3-Hydroxyoctadecanoyl-[acyl-carrier protein] <=> (2E)-Octadecenoyl-[acp]. (3R)-3-Hydroxyoctadecanoyl-[acyl-carrier protein] <=> (2E)-Octadecenoyl-[acp] + H2O (R07764, EC 2.3.1.-, 4.2.1.-). Catalysed by 3-hydroxyacyl-[acyl-carrier-protein] dehydratase: dnl_23280, fabZ.
- CoA <=> Acyl-carrier protein. CoA + Apo-[acyl-carrier protein] <=> Adenosine 3',5'-bisphosphate + Acyl-carrier protein (R01625, EC 2.7.8.-). Catalysed by 4'-phosphopantetheinyl transferase: dnl_31270.
- Pantetheine 4'-phosphate <=> Dephospho-CoA. Dephospho-CoA + H2O <=> Pantetheine 4'-phosphate + AMP (R03036, EC 3.6.1.9). Catalysed by nucleoside triphosphate diphosphatase: mazG (dnl_12820).
- Acetoacetyl-CoA <=> Acetoacetate. ATP + Acetoacetate + CoA <=> AMP + Diphosphate + Acetoacetyl-CoA (R01357, EC 6.2.1.16). Catalysed by acetoacetyl-CoA synthetase: acsA2 (dnl_30030).
- Acetoacetyl-CoA <=> (S)-3-Hydroxybutanoyl-CoA. (S)-3-Hydroxybutanoyl-CoA + NADP+ <=> Acetoacetyl-CoA + NADPH + H+ (R01976, EC 1.1.1.157). Catalysed by 3-hydroxybutyryl-CoA dehydrogenase: hbd.
- (R)-3-Hydroxybutanoyl-CoA <=> Poly-beta-hydroxybutyrate. n (R)-3-Hydroxybutanoyl-CoA <=> Poly-beta-hydroxybutyrate + n CoA (R04254, EC 2.3.1.304). Catalysed by poly[(R)-3-hydroxyalkanoate] polymerase subunit PhaC: dnl_20450, phaC (dnl_32680); poly[(R)-3-hydroxyalkanoate] polymerase subunit PhaE: dnl_32690.
- Propanoyl-CoA <=> 2-Methylacetoacetyl-CoA. Propanoyl-CoA + Acetyl-CoA <=> CoA + 2-Methylacetoacetyl-CoA (R00927, EC 2.3.1.16). Catalysed by acetyl-CoA acyltransferase: fadA.
- L-Glutamate <=> L-Glutamine. L-Glutamine + H2O <=> L-Glutamate + Ammonia (R00256, EC 3.5.1.2, 6.3.5.5). Catalysed by carbamoyl-phosphate synthase large subunit: carB1, carB2; carbamoyl-phosphate synthase small subunit: carA; phosphoribosylformylglycinamidine synthase subunit PurQ / glutaminase: dnl_17150.
- L-Glutamate <=> D-Glutamate (R00260, EC 5.1.1.3). Catalysed by glutamate racemase: murI (dnl_55770).
- 2-Oxoglutarate <=> L-Glutamate. 2 L-Glutamate + NADP+ <=> L-Glutamine + 2-Oxoglutarate + NADPH + H+ (R00114, EC 1.4.1.13). Catalysed by glutamate synthase (NADPH) large chain: dnl_60540.
- L-Glutamate <=> (S)-1-Pyrroline-5-carboxylate. (S)-1-Pyrroline-5-carboxylate + NAD+ + 2 H2O <=> L-Glutamate + NADH + H+ (R00707, EC 1.2.1.88). Catalysed by RHH-type transcriptional regulator, proline utilization regulon repressor / proline dehydrogenase / delta 1-pyrroline-5-carboxylate dehydrogenase: rocA.
- (4R)-4-Hydroxy-2-oxoglutarate <=> L-erythro-4-Hydroxyglutamate. L-erythro-4-Hydroxyglutamate + 2-Oxoglutarate <=> (4R)-4-Hydroxy-2-oxoglutarate + L-Glutamate (R05052, EC 2.6.1.1). Catalysed by aspartate aminotransferase: aspC2; aspartate aminotransferase: aspC1.
- L-erythro-4-Hydroxyglutamate <=> L-1-Pyrroline-3-hydroxy-5-carboxylate. L-1-Pyrroline-3-hydroxy-5-carboxylate + NAD+ + 2 H2O <=> L-erythro-4-Hydroxyglutamate + NADH + H+ (R04444, EC 1.2.1.88). Catalysed by RHH-type transcriptional regulator, proline utilization regulon repressor / proline dehydrogenase / delta 1-pyrroline-5-carboxylate dehydrogenase: rocA.
- L-erythro-4-Hydroxyglutamate <=> L-1-Pyrroline-3-hydroxy-5-carboxylate. L-1-Pyrroline-3-hydroxy-5-carboxylate + NADP+ + 2 H2O <=> L-erythro-4-Hydroxyglutamate + NADPH + H+ (R04445, EC 1.2.1.88). Catalysed by RHH-type transcriptional regulator, proline utilization regulon repressor / proline dehydrogenase / delta 1-pyrroline-5-carboxylate dehydrogenase: rocA.
- L-erythro-4-Hydroxyglutamate <=> L-4-Hydroxyglutamate semialdehyde. L-erythro-4-Hydroxyglutamate + NADH + H+ <=> L-4-Hydroxyglutamate semialdehyde + NAD+ + H2O (R05051, EC 1.2.1.88). Catalysed by RHH-type transcriptional regulator, proline utilization regulon repressor / proline dehydrogenase / delta 1-pyrroline-5-carboxylate dehydrogenase: rocA.
- Glyoxylate <=> Glycolate. Glycolate + Acceptor <=> Glyoxylate + Reduced acceptor (R00476, EC 1.1.99.14). Catalysed by glycolate dehydrogenase FAD-linked subunit: ldhA; glycolate dehydrogenase iron-sulfur subunit: ldhB.
- Glycine <=> L-Threonine. L-Threonine <=> Glycine + Acetaldehyde (R00751, EC 4.1.2.48). Catalysed by threonine aldolase: ltaE (dnl_28180).
- Ammonia <=> Hydroxylamine. Ammonia + NAD+ + H2O <=> Hydroxylamine + NADH + H+ (R00143, EC 1.7.99.1). Catalysed by hydroxylamine reductase: hcp (dnl_48870).
- Ammonia <=> Carbamoyl phosphate. ATP + Ammonia + HCO3- <=> ADP + Carbamoyl phosphate + H2O (R00150, EC 2.7.2.2). Catalysed by carbamate kinase: arcC (dnl_26350).
- Acetate <=> Acetyl-CoA. ATP + Acetate + CoA <=> ADP + Acetyl-CoA + Orthophosphate (R00229, EC 6.2.1.13). Catalysed by acetate---CoA ligase (ADP-forming) subunit beta: dnl_23940; acetate---CoA ligase (ADP-forming): dnl_23950, dnl_32150, dnl_35830.
- Acetate <=> Acetyl adenylate. ATP + Acetate <=> Diphosphate + Acetyl adenylate (R00316, EC 6.2.1.1). Catalysed by acetyl-CoA synthetase: acsA1, dnl_60400, acsA3.
- Acetyl adenylate <=> Acetyl-CoA. Acetyl adenylate + CoA <=> AMP + Acetyl-CoA (R00236, EC 6.2.1.1). Catalysed by acetyl-CoA synthetase: acsA1, dnl_60400, acsA3.
- (S)-Lactate <=> Lactoyl-CoA. Lactoyl-CoA + Propanoate <=> (S)-Lactate + Propanoyl-CoA (R01449, EC 2.8.3.1). Catalysed by propionate CoA-transferase: dnl_41400.
- Acetyl phosphate <=> Acetate. Acetyl phosphate + H2O <=> Acetate + Orthophosphate (R00317, EC 3.6.1.7). Catalysed by acylphosphatase: acyP (dnl_58140).
- L-Cysteate <=> 3-Sulfopyruvate. L-Cysteate + 2-Oxoglutarate <=> 3-Sulfopyruvate + L-Glutamate (R02433, EC 2.6.1.1). Catalysed by aspartate aminotransferase: aspC2; aspartate aminotransferase: aspC1.
- D-Alanine <=> D-Alanyl-D-alanine. ATP + 2 D-Alanine <=> ADP + Orthophosphate + D-Alanyl-D-alanine (R01150, EC 6.3.2.4). Catalysed by D-alanine-D-alanine ligase: ddl1 (dnl_25940), ddl2 (dnl_25950), ddl3 (dnl_50800).
- D-Cysteine <=> Pyruvate. D-Cysteine + H2O <=> Hydrogen sulfide + Ammonia + Pyruvate (R01874, EC 4.4.1.15). Catalysed by D-cysteine desulfhydrase: dnl_38710.
- 3-Sulfinylpyruvate <=> 3-Sulfino-L-alanine. 3-Sulfino-L-alanine + 2-Oxoglutarate <=> 3-Sulfinylpyruvate + L-Glutamate (R02619, EC 2.6.1.1). Catalysed by aspartate aminotransferase: aspC2; aspartate aminotransferase: aspC1.
- L-Cysteine + [Enzyme]-cysteine <=> [Enzyme]-S-sulfanylcysteine. [Enzyme]-cysteine + L-Cysteine <=> [Enzyme]-S-sulfanylcysteine + L-Alanine (R07460, EC 2.8.1.7). Catalysed by cysteine desulfurase: nifS (dnl_18730).
- Mercaptopyruvate <=> L-Cysteine. L-Cysteine + 2-Oxoglutarate <=> Mercaptopyruvate + Glutamate (R00896, EC 2.6.1.1). Catalysed by aspartate aminotransferase: aspC2; aspartate aminotransferase: aspC1.
- Phosphoenolpyruvate <=> Pyruvate. Nucleoside triphosphate + Pyruvate <=> NDP + Phosphoenolpyruvate (R02320, EC 2.7.1.40). Catalysed by pyruvate kinase: pyk.
- Oxaloacetate <=> L-Aspartate. L-Aspartate + H2O + Oxygen <=> Oxaloacetate + Ammonia + Hydrogen peroxide (R00357, EC 1.4.3.16). Catalysed by L-aspartate oxidase: nadB.
- Oxaloacetate <=> Pyruvate. Oxaloacetate + 2 Sodium cation <=> Pyruvate + CO2 + 2 Sodium cation (R12212, EC 7.2.4.2). Catalysed by carboxybiotin decarboxylase: oadB1 (dnl_11270), oadB2 (dnl_18400).
- L-Threonine O-3-phosphate <=> D-1-Aminopropan-2-ol O-phosphate. L-Threonine O-3-phosphate <=> D-1-Aminopropan-2-ol O-phosphate + CO2 (R06530, EC 4.1.1.81). Catalysed by threonine-phosphate decarboxylase: dnl_27630.
- 2-Oxoglutarate <=> Succinyl-CoA. 2-Oxoglutarate + CoA + NAD+ <=> Succinyl-CoA + CO2 + NADH + H+ (R08549, EC 1.2.1.105). Catalysed by dihydrolipoyl dehydrogenase: lpdA, dnl_44030; 2-oxoglutarate dehydrogenase E2 component (dihydrolipoamide succinyltransferase): sucB; multifunctional 2-oxoglutarate metabolism enzyme: sucA.
- D-Glutamate <=> D-Glutamine. D-Glutamine + H2O <=> D-Glutamate + Ammonia (R01579, EC 3.5.1.2). Catalysed by phosphoribosylformylglycinamidine synthase subunit PurQ / glutaminase: dnl_17150.
- 5'-Methylthioadenosine <=> 5'-S-Methyl-5'-thioinosine. 5'-Methylthioadenosine + H2O <=> 5'-S-Methyl-5'-thioinosine + Ammonia (R09660, EC 3.5.4.31). Catalysed by 5-methylthioadenosine/S-adenosylhomocysteine deaminase: mtaD1 (dnl_28390), mtaD2 (dnl_61220).
- 2-Methylpropanoyl-CoA <=> 2-Methylprop-2-enoyl-CoA. 2-Methylpropanoyl-CoA + Acceptor <=> 2-Methylprop-2-enoyl-CoA + Reduced acceptor (R02661, EC 1.3.8.1, 1.3.8.5, 1.3.8.7). Catalysed by butyryl-CoA dehydrogenase: bcd, dnl_55730; acyl-CoA dehydrogenase: dnl_42340; short-chain 2-methylacyl-CoA dehydrogenase: acdA2 (dnl_30090).
- (S)-3-Hydroxyisobutyrate <=> (S)-Methylmalonate semialdehyde. (S)-3-Hydroxyisobutyrate + NAD+ <=> (S)-Methylmalonate semialdehyde + NADH + H+ (R05066, EC 1.1.1.31). Catalysed by 3-hydroxyisobutyrate dehydrogenase: dnl_18870.
- (S)-4-Hydroxymandelate <=> 4-Hydroxyphenylglyoxylate. (S)-4-Hydroxymandelate + Oxygen <=> 4-Hydroxyphenylglyoxylate + Hydrogen peroxide (R06633, EC 1.1.3.46). Catalysed by 4-hydroxymandelate oxidase: dnl_38430.
- Itaconate <=> Itaconyl-CoA. ATP + Itaconate + CoA <=> ADP + Orthophosphate + Itaconyl-CoA (R02404, EC 6.2.1.5). Catalysed by succinyl-CoA synthetase alpha subunit: sucD; succinyl-CoA synthetase beta subunit: sucC.
- D-Fructose 6-phosphate <=> D-Fructose 1,6-bisphosphate. Diphosphate + D-Fructose 6-phosphate <=> Orthophosphate + D-Fructose 1,6-bisphosphate (R00764, EC 2.7.1.90). Catalysed by diphosphate-dependent phosphofructokinase: dnl_58180.
- GTP <=> GMP. GTP + H2O <=> GMP + Diphosphate (R00426, EC 3.6.1.9). Catalysed by nucleoside triphosphate diphosphatase: mazG.
- GTP <=> Guanosine 3'-diphosphate 5'-triphosphate. ATP + GTP <=> AMP + Guanosine 3'-diphosphate 5'-triphosphate (R00429, EC 2.7.6.5). Catalysed by GTP diphosphokinase / guanosine-3',5'-bis(diphosphate) 3'-diphosphatase: relA (dnl_12270).
- Guanosine 3',5'-bis(diphosphate) <=> GDP. Guanosine 3',5'-bis(diphosphate) + H2O <=> GDP + Diphosphate (R00336, EC 3.1.7.2). Catalysed by GTP diphosphokinase / guanosine-3',5'-bis(diphosphate) 3'-diphosphatase: relA.
- GDP <=> GTP. GTP + Pyruvate <=> GDP + Phosphoenolpyruvate (R00430, EC 2.7.1.40). Catalysed by pyruvate kinase: pyk.
- GTP <=> 3',5'-Cyclic GMP. GTP <=> 3',5'-Cyclic GMP + Diphosphate (R00434, EC 4.6.1.1). Catalysed by adenylate cyclase: dnl_01210, dnl_04930, dnl_05570, dnl_14220, dnl_15680, dnl_23510, dnl_34610, dnl_37270, dnl_38330, dnl_48360, dnl_60380, dnl_63790; adenylate cyclase, class 2: cyaB (dnl_49890).
- Guanine <=> GMP. GMP + Diphosphate <=> Guanine + 5-Phospho-alpha-D-ribose 1-diphosphate (R01229, EC 2.4.2.22, 2.4.2.8). Catalysed by hypoxanthine phosphoribosyltransferase: hpt (dnl_50760); xanthine phosphoribosyltransferase: gpt (dnl_64170).
- Xanthine <=> Xanthosine 5'-phosphate. Xanthosine 5'-phosphate + Diphosphate <=> Xanthine + 5-Phospho-alpha-D-ribose 1-diphosphate (R02142, EC 2.4.2.22, 2.4.2.8). Catalysed by hypoxanthine phosphoribosyltransferase: hpt; xanthine phosphoribosyltransferase: gpt.
- Xanthosine 5'-phosphate <=> Xanthosine. Xanthosine 5'-phosphate + H2O <=> Xanthosine + Orthophosphate (R02719, EC 3.1.3.5). Catalysed by 5'/3'-nucleotidase: surE; 5'-nucleotidase / UDP-sugar diphosphatase: dnl_27040.
- Xanthosine <=> Xanthine. Xanthosine + Orthophosphate <=> Xanthine + alpha-D-Ribose 1-phosphate (R02297, EC 2.4.2.1). Catalysed by purine-nucleoside phosphorylase: punA.
- dGTP <=> dGMP. dGTP + H2O <=> dGMP + Diphosphate (R01855, EC 3.6.1.-). Catalysed by XTP/dITP diphosphohydrolase: rdgB (dnl_02680).
- dGTP <=> Deoxyguanosine. dGTP + H2O <=> Deoxyguanosine + Triphosphate (R01856, EC 3.1.5.1). Catalysed by dGTPase: dgt (dnl_16850), dnl_39430.
- Deoxyguanosine <=> dGMP. dGMP + H2O <=> Deoxyguanosine + Orthophosphate (R01968, EC 3.1.3.5). Catalysed by 5'/3'-nucleotidase: surE; 5'-nucleotidase / UDP-sugar diphosphatase: dnl_27040.
- Deoxyguanosine <=> Guanine. Deoxyguanosine + Orthophosphate <=> Guanine + 2-Deoxy-D-ribose 1-phosphate (R01969, EC 2.4.2.1). Catalysed by purine-nucleoside phosphorylase: punA.
- GTP <=> dGTP. GTP + Formate <=> dGTP + CO2 + H2O (R11633, EC 1.1.98.6). Catalysed by ribonucleoside-triphosphate reductase (formate): nrdD (dnl_11350).
- Tetrahydrofolate <=> Folinic acid. Folinic acid + L-Glutamate <=> Tetrahydrofolate + N-Formyl-L-glutamate (R03189, EC 2.1.2.5). Catalysed by glutamate formiminotransferase / formiminotetrahydrofolate cyclodeaminase: ftcD.
- Folinic acid <=> 5,10-Methenyltetrahydrofolate. ATP + Folinic acid + H+ <=> ADP + Orthophosphate + 5,10-Methenyltetrahydrofolate (R02301, EC 6.3.3.2). Catalysed by 5-formyltetrahydrofolate cyclo-ligase: dnl_53650.
- 5,10-Methenyltetrahydrofolate <=> 5-Formiminotetrahydrofolate. 5-Formiminotetrahydrofolate + H+ <=> 5,10-Methenyltetrahydrofolate + Ammonia (R02302, EC 4.3.1.4). Catalysed by glutamate formiminotransferase / formiminotetrahydrofolate cyclodeaminase: ftcD.
- Tetrahydrofolate <=> 10-Formyltetrahydrofolate. L-Methionyl-tRNA + 10-Formyltetrahydrofolate <=> Tetrahydrofolate + N-Formylmethionyl-tRNA (R03940, EC 2.1.2.9). Catalysed by methionyl-tRNA formyltransferase: fmt (dnl_19690).
- Tetrahydrofolate <=> 5,10-Methenyltetrahydrofolate. 5'-Phosphoribosylglycinamide + 5,10-Methenyltetrahydrofolate + H2O <=> 5'-Phosphoribosyl-N-formylglycinamide + Tetrahydrofolate (R04326, EC 2.1.2.2). Catalysed by phosphoribosylglycinamide formyltransferase 1: purN.
- Adenosine <=> Adenine. Adenosine + Orthophosphate <=> Adenine + alpha-D-Ribose 1-phosphate (R01561, EC 2.4.2.1). Catalysed by purine-nucleoside phosphorylase: punA; purine-nucleoside/S-methyl-5'-thioadenosine phosphorylase / adenosine deaminase: dnl_57940.
- ATP <=> AMP. ATP + H2O <=> AMP + Diphosphate (R00087, EC 3.6.1.9). Catalysed by nucleoside triphosphate diphosphatase: mazG.
- ATP <=> 3',5'-Cyclic AMP. ATP <=> 3',5'-Cyclic AMP + Diphosphate (R00089, EC 4.6.1.1). Catalysed by adenylate cyclase: dnl_01210, dnl_04930, dnl_05570, dnl_14220, dnl_15680, dnl_23510, dnl_34610, dnl_37270, dnl_38330, dnl_48360, dnl_60380, dnl_63790; adenylate cyclase, class 2: cyaB.
- dATP <=> dADP. dATP + Pyruvate <=> dADP + Phosphoenolpyruvate (R01138, EC 2.7.1.40). Catalysed by pyruvate kinase: pyk.
- dADP <=> dAMP. ATP + dAMP <=> ADP + dADP (R01547, EC 2.7.4.3). Catalysed by adenylate kinase: adk.
- dAMP <=> Deoxyadenosine. dAMP + H2O <=> Deoxyadenosine + Orthophosphate (R02088, EC 3.1.3.5). Catalysed by 5'/3'-nucleotidase: surE; 5'-nucleotidase / UDP-sugar diphosphatase: dnl_27040.
- Deoxyadenosine <=> Adenine. Deoxyadenosine + Orthophosphate <=> Adenine + 2-Deoxy-D-ribose 1-phosphate (R02557, EC 2.4.2.1). Catalysed by purine-nucleoside phosphorylase: punA.
- ATP <=> dATP. ATP + Formate <=> dATP + CO2 + H2O (R11634, EC 1.1.98.6). Catalysed by ribonucleoside-triphosphate reductase (formate): nrdD.
- Hydrogen sulfide <=> Sulfur. Hydrogen sulfide + NAD+ <=> Sulfur + NADH + H+ (R10419, EC 1.8.1.18). Catalysed by CoA-dependent NAD(P)H sulfur oxidoreductase: dnl_15590.
- Hydrogen sulfide <=> Sulfur. Hydrogen sulfide + NADP+ <=> Sulfur + NADPH + H+ (R10438, EC 1.8.1.18). Catalysed by CoA-dependent NAD(P)H sulfur oxidoreductase: dnl_15590.
- Sulfite <=> Sulfate. Sulfite + Quinone + H2O <=> Sulfate + Hydroquinone (R11487, EC 1.8.5.6). Catalysed by sulfite dehydrogenase (quinone) subunit SoeB: dnl_23790, dnl_23810, dnl_23890.
- Methanethiol <=> Dimethyl sulfide. S-Adenosyl-L-methionine + Methanethiol <=> S-Adenosyl-L-homocysteine + Dimethyl sulfide (R11546, EC 2.1.1.334). Catalysed by methanethiol S-methyltransferase: dnl_44050.
- L-Methionine <=> Methanethiol. L-Methionine + H2O <=> Methanethiol + Ammonia + 2-Oxobutanoate (R00654, EC 4.4.1.11). Catalysed by methionine-gamma-lyase: dnl_46890.
- Cob(I)yrinate a,c diamide <=> Adenosyl cobyrinate a,c diamide. Cob(I)yrinate a,c diamide + ATP <=> Adenosyl cobyrinate a,c diamide + Triphosphate (R05220, EC 2.5.1.17). Catalysed by cob(I)alamin adenosyltransferase: cobO.
- Hypoxanthine <=> Adenine. Adenine + H2O <=> Hypoxanthine + Ammonia (R01244, EC 3.5.4.2). Catalysed by adenine deaminase: ade (dnl_46690).
- Hypoxanthine <=> Deoxyinosine. Deoxyinosine + Orthophosphate <=> Hypoxanthine + 2-Deoxy-D-ribose 1-phosphate (R02748, EC 2.4.2.1). Catalysed by purine-nucleoside phosphorylase: punA.
- IMP <=> Hypoxanthine. IMP + Diphosphate <=> Hypoxanthine + 5-Phospho-alpha-D-ribose 1-diphosphate (R01132, EC 2.4.2.8). Catalysed by hypoxanthine phosphoribosyltransferase: hpt.
- IMP <=> GMP. IMP + Ammonia + NADP+ <=> GMP + NADPH + H+ (R01134, EC 1.7.1.7). Catalysed by GMP reductase: guaC (dnl_61950).
- Dimethylallyl diphosphate <=> tRNA containing 6-isopentenyladenosine. Dimethylallyl diphosphate + tRNA adenine <=> Diphosphate + tRNA containing 6-isopentenyladenosine (R01122, EC 2.5.1.75). Catalysed by tRNA dimethylallyltransferase: miaA (dnl_11770).
- 2-Oxobutanoate <=> Propanoyl-CoA. 2 Oxidized ferredoxin + 2-Oxobutanoate + CoA <=> 2 Reduced ferredoxin + Propanoyl-CoA + CO2 + 2 H+ (R01199, EC 1.2.7.1). Catalysed by pyruvate ferredoxin oxidoreductase alpha subunit: porA; pyruvate ferredoxin oxidoreductase gamma subunit: porC.
- (S)-3-Methyl-2-oxopentanoic acid <=> (S)-2-Methylbutanoyl-CoA. (S)-3-Methyl-2-oxopentanoic acid + CoA + 2 Oxidized ferredoxin <=> (S)-2-Methylbutanoyl-CoA + CO2 + 2 Reduced ferredoxin + H+ (R08567, EC 1.2.7.7). Catalysed by 2-oxoisovalerate ferredoxin oxidoreductase beta subunit: porB (dnl_19240).
- D-Fructose <=> D-Fructose 6-phosphate. ATP + D-Fructose <=> ADP + D-Fructose 6-phosphate (R00760, EC 2.7.1.4). Catalysed by fructokinase: dnl_43720.
- D-Fructose 1-phosphate <=> Glycerone phosphate. D-Fructose 1-phosphate <=> Glycerone phosphate + D-Glyceraldehyde (R02568, EC 4.1.2.13). Catalysed by fructose-bisphosphate aldolase, class II: dnl_21600.
- D-Mannose <=> D-Mannose 6-phosphate. Protein N(pi)-phospho-L-histidine + D-Mannose <=> Protein histidine + D-Mannose 6-phosphate (R02630, EC 2.7.1.191). Catalysed by mannose PTS system EIIA component: dnl_08490, dnl_61190.
- D-Fructose <=> D-Fructose 1-phosphate. Protein N(pi)-phospho-L-histidine + D-Fructose <=> Protein histidine + D-Fructose 1-phosphate (R03232, EC 2.7.1.202). Catalysed by fructose PTS system EIIBC or EIIC component: dnl_07370.
- CTP <=> CMP. CTP + H2O <=> CMP + Diphosphate (R00515, EC 3.6.1.9, 3.6.1.-). Catalysed by nucleoside triphosphate diphosphatase: mazG; nucleoside triphosphate pyrophosphatase: maf (dnl_27600).
- CMP <=> Cytidine. CMP + H2O <=> Cytidine + Orthophosphate (R00511, EC 3.1.3.5). Catalysed by 5'/3'-nucleotidase: surE; 5'-nucleotidase / UDP-sugar diphosphatase: dnl_27040.
- CDP <=> CMP. ATP + CMP <=> ADP + CDP (R00512, EC 2.7.4.25). Catalysed by CMP/dCMP kinase: cmk (dnl_20550).
- dUDP <=> dUMP. ATP + dUMP <=> ADP + dUDP (R02098, EC 2.7.4.9). Catalysed by dTMP kinase: dnl_20960, tmk.
- dUMP <=> dCMP. dCMP + H2O <=> dUMP + Ammonia (R01663, EC 3.5.4.12). Catalysed by dCMP deaminase: dnl_17660.
- dUTP <=> UTP. UTP + Formate <=> dUTP + CO2 + H2O (R11635, EC 1.1.98.6). Catalysed by ribonucleoside-triphosphate reductase (formate): nrdD.
- CTP <=> dCTP. CTP + Formate <=> dCTP + CO2 + H2O (R11636, EC 1.1.98.6). Catalysed by ribonucleoside-triphosphate reductase (formate): nrdD.
- L-Lysine <=> (3S)-3,6-Diaminohexanoate (R00461, EC 5.4.3.2). Catalysed by lysine 2,3-aminomutase: dnl_02010, kamA1 (dnl_02350), kamA2 (dnl_25960), dnl_63690.
- Glutaryl-CoA <=> Glutaconyl-1-CoA. Glutaryl-CoA + Acceptor <=> Glutaconyl-1-CoA + Reduced acceptor (R05579, EC 1.3.99.32). Catalysed by glutaryl-CoA dehydrogenase (non-decarboxylating): acdA5 (dnl_54690).
- Glutaconyl-1-CoA <=> Crotonoyl-CoA. Glutaconyl-1-CoA <=> Crotonoyl-CoA + CO2 (R03028, EC 7.2.4.5). Catalysed by glutaconyl-CoA decarboxylase subunit alpha: gcdA (dnl_11250); carboxybiotin decarboxylase: oadB1, oadB2.
- L-Serine <=> 5,10-Methylenetetrahydromethanopterin. L-Serine + 5,6,7,8-Tetrahydromethanopterin <=> 5,10-Methylenetetrahydromethanopterin + Glycine + H2O (R09099, EC 2.1.2.1). Catalysed by glycine hydroxymethyltransferase: glyA.
- Chitobiose <=> N-Acetyl-D-glucosamine. Chitobiose + H2O <=> 2 N-Acetyl-D-glucosamine (R00022, EC 3.2.1.52). Catalysed by beta-N-acetylhexosaminidase: nagZ (dnl_53990).
- Uroporphyrinogen I <=> Coproporphyrinogen I. Uroporphyrinogen I <=> Coproporphyrinogen I + 4 CO2 (R04972, EC 4.1.1.37). Catalysed by uroporphyrinogen decarboxylase: dnl_43690.
- Hydroxyproline <=> L-1-Pyrroline-3-hydroxy-5-carboxylate. Hydroxyproline + NAD+ <=> L-1-Pyrroline-3-hydroxy-5-carboxylate + NADH + H+ (R03291, EC 1.5.1.2). Catalysed by pyrroline-5-carboxylate reductase: proC.
- Hydroxyproline <=> L-1-Pyrroline-3-hydroxy-5-carboxylate. Hydroxyproline + NADP+ <=> L-1-Pyrroline-3-hydroxy-5-carboxylate + NADPH + H+ (R03293, EC 1.5.1.2). Catalysed by pyrroline-5-carboxylate reductase: proC.
- Hydroxyproline <=> (S)-1-Pyrroline-5-carboxylate. Hydroxyproline <=> (S)-1-Pyrroline-5-carboxylate + H2O (R11819, EC 4.2.1.172). Catalysed by trans-4-hydroxy-L-proline dehydratase: dnl_30770.
- L-Proline <=> D-Proline (R01255, EC 5.1.1.4). Catalysed by proline racemase: dnl_59040.
- alpha-D-Ribose 1-phosphate <=> D-Ribose 5-phosphate (R01057, EC 5.4.2.2). Catalysed by phosphoglucomutase: pgm; phosphomannomutase / phosphoglucomutase: algC.
- UMP <=> UTP. UTP + H2O <=> UMP + Diphosphate (R00662, EC 3.6.1.9, 3.6.1.-). Catalysed by nucleoside triphosphate diphosphatase: mazG; nucleoside triphosphate pyrophosphatase: maf.
- UMP <=> Uridine. UMP + H2O <=> Uridine + Orthophosphate (R00963, EC 3.1.3.5). Catalysed by 5'/3'-nucleotidase: surE; 5'-nucleotidase / UDP-sugar diphosphatase: dnl_27040.
- UMP <=> Uracil. UMP + Diphosphate <=> Uracil + 5-Phospho-alpha-D-ribose 1-diphosphate (R00966, EC 2.4.2.9). Catalysed by pyrimidine operon attenuation protein / uracil phosphoribosyltransferase: dnl_02310.

This pathway is Metabolic pathways - Desulfonema limicola.
KEGG pathway dli01100
